formaldehyde assimilation III (dihydroxyacetone cycle) in Ectocarpus
Subsystem of 16bestgem Ectocarpus sp6 SP, a genome-scale metabolic model of Ectocarpus. It holds 11 reactions and 55 genes.

1. 1,6-Diphosphofructose aldolase (F16ALDOLASE-RXN)
   β-D-fructofuranose 1,6-bisphosphate ⇌ D-glyceraldehyde 3-phosphate + glycerone phosphate  (cytosol)
   Genes: (Ecto_sp6_S_contig27_8200_1) or (Ecto_sp6_S_contig64_15276_1) or (Ecto_sp6_S_contig115_1728_1) or (Ecto_sp6_S_contig10_429_1) or (Ecto_sp6_S_contig9_18157_1) or (Ecto_sp6_S_contig39_11072_1) or (Ecto_sp6_S_contig41_11887_1) or (Ecto_sp6_S_contig23_7218_1) or (Ecto_sp6_S_contig104_961_1) or (Ecto_sp6_S_contig10_519_1) or (Ecto_sp6_S_contig41_11887_1 and Ecto_sp6_S_contig9_18157_1) or (Ecto_sp6_S_contig43_12245_1)

2. D-Glyceraldehyde-3-phosphate ketol-isomerase (TRIOSEPISOMERIZATION-RXN)
   D-glyceraldehyde 3-phosphate ⇌ glycerone phosphate  (cytosol)
   Genes: (Ecto_sp6_S_contig43_12181_1) or (Ecto_sp6_S_contig71_16279_1) or (Ecto_sp6_S_contig5_13169_1 and Ecto_sp6_S_contig413_12010_1) or (Ecto_sp6_S_contig413_12010_1) or (Ecto_sp6_S_contig85_17681_1)

3. Sedoheptulose-7-phosphate:D-glyceraldehyde-3-phosphate (1TRANSKETO-RXN)
   D-sedoheptulose 7-phosphate + D-glyceraldehyde 3-phosphate ⇌ D-ribose 5-phosphate + D-xylulose 5-phosphate  (cytosol)
   Genes: (Ecto_sp6_S_contig4_11468_1) or (Ecto_sp6_S_contig10_638_1) or (Ecto_sp6_S_contig10_651_1) or (Ecto_sp6_S_contig17_4926_1) or (Ecto_sp6_S_contig82_17415_1 and Ecto_sp6_S_contig82_17414_1)

4. D-Ribose-5-phosphate ketol-isomerase (RIB5PISOM-RXN)
   D-ribose 5-phosphate ⇌ D-ribulose 5-phosphate  (cytosol)
   Genes: (Ecto_sp6_S_contig100_696_1) or (Ecto_sp6_S_contig65_15435_1) or (Ecto_sp6_S_contig16_4586_1)

5. D-Ribulose-5-phosphate 3-epimerase (RIBULP3EPIM-RXN)
   D-ribulose 5-phosphate ⇌ D-xylulose 5-phosphate  (cytosol)
   Genes: (Ecto_sp6_S_contig3_9110_1) or (Ecto_sp6_S_contig137_3301_1)

6. D-Fructose 6-phosphate:D-glyceraldehyde-3-phosphate glycolaldehyde transferase (2TRANSKETO-RXN)
   D-erythrose 4-phosphate + D-xylulose 5-phosphate ⇌ β-D-fructofuranose 6-phosphate + D-glyceraldehyde 3-phosphate  (cytosol)
   Genes: (Ecto_sp6_S_contig4_11468_1) or (Ecto_sp6_S_contig17_4926_1) or (Ecto_sp6_S_contig10_638_1) or (Ecto_sp6_S_contig10_651_1) or (Ecto_sp6_S_contig82_17415_1 and Ecto_sp6_S_contig82_17414_1)

7. Sedoheptulose-7-phosphate:D-glyceraldehyde-3-phosphate (TRANSALDOL-RXN)
   D-glyceraldehyde 3-phosphate + D-sedoheptulose 7-phosphate ⇌ β-D-fructofuranose 6-phosphate + D-erythrose 4-phosphate  (cytosol)
   Genes: (Ecto_sp6_S_contig33_10001_1) or (Ecto_sp6_S_contig170_4991_1) or (Ecto_sp6_S_contig170_4991_1 and Ecto_sp6_S_contig33_10001_1)

8. D-Glyceraldehyde-3-phosphate:NAD+ oxidoreductase(phosphorylating) (GAPOXNPHOSPHN-RXN)
   NAD+ + D-glyceraldehyde 3-phosphate + phosphate ⇌ H+ + 3-phospho-D-glyceroyl phosphate + NADH  (cytosol)
   Genes: (Ecto_sp6_S_contig136_3276_1) or (Ecto_sp6_S_contig71_16279_1) or (Ecto_sp6_S_contig95_18599_1) or (Ecto_sp6_S_contig65_15366_1) or (Ecto_sp6_S_contig12_2167_1) or (Ecto_sp6_S_contig62_15058_1) or (Ecto_sp6_S_contig136_3276_1 and Ecto_sp6_S_contig71_16279_1) or (Ecto_sp6_S_contig43_12181_1)

9. ATP:3-phospho-D-glycerate 1-phosphotransferase (PHOSGLYPHOS-RXN)
   3-phospho-D-glycerate + ATP ⇌ 3-phospho-D-glyceroyl phosphate + ADP  (cytosol)
   Genes: (Ecto_sp6_S_contig3_8855_1 and Ecto_sp6_S_contig263_8068_1) or (Ecto_sp6_S_contig46_12717_1) or (Ecto_sp6_S_contig21_6532_1) or (Ecto_sp6_S_contig9_18250_1) or (Ecto_sp6_S_contig7_16045_1) or (Ecto_sp6_S_contig88_17866_1) or (Ecto_sp6_S_contig85_17681_1) or (Ecto_sp6_S_contig46_12717_1 and Ecto_sp6_S_contig7_16045_1) or (Ecto_sp6_S_contig20_6304_1 and Ecto_sp6_S_contig85_17681_1 and Ecto_sp6_S_contig20_6305_1) or (Ecto_sp6_S_contig39_11115_1) or (Ecto_sp6_S_contig88_17866_1 and Ecto_sp6_S_contig88_17865_1) or (Ecto_sp6_S_contig88_17865_1)

10. D-fructose 1,6-diphosphatase (F16BDEPHOS-RXN)
   β-D-fructofuranose 1,6-bisphosphate + H2O → β-D-fructofuranose 6-phosphate + phosphate  (cytosol)
   Genes: (Ecto_sp6_S_contig12_2195_1) or (Ecto_sp6_S_contig32_9644_1) or (Ecto_sp6_S_contig1_288_1) or (Ecto_sp6_S_contig32_9644_1 and Ecto_sp6_S_contig12_2195_1) or (Ecto_sp6_S_contig121_2301_1) or (Ecto_sp6_S_contig45_12550_1) or (Ecto_sp6_S_contig118_1871_1) or (Ecto_sp6_S_contig47_12806_1) or (Ecto_sp6_S_contig33_9974_1)

11. ATP:glycerone phosphotransferase (GLYCERONE-KINASE-RXN)
   dihydroxyacetone + ATP → H+ + glycerone phosphate + ADP  (cytosol)
   Genes: (Ecto_sp6_S_contig63_15165_1 and Ecto_sp6_S_contig63_15166_1) or (Ecto_sp6_S_contig63_15166_1) or (Ecto_sp6_S_contig63_15165_1)